Pathway: Biosynthesis of amino acids - Micromonospora sp. B006
KEGG pathway micb01230
Organism: Micromonospora sp. B006 (Prokaryotes > Bacteria > Actinomycetota > Micromonospora)
Projected from a reference pathway through KEGG orthologs, so not all of it need apply to this organism.
Class: Pathway map

This map presents a modular architecture of the biosynthesis pathways of twenty amino acids, which may be viewed as consisting of the core part and its extensions. The core part is the KEGG module for conversion of three-carbon compounds from glyceraldehyde-3P to pyruvate, together with the pathways around serine and glycine. This KEGG module is the most conserved one in the KEGG MODULE database and is found in almost all the completely sequenced genomes. The extensions are the pathways containing the reaction modules RM001, RM033, RM032, and RM002 for biosynthesis of branched-chain amino acids (left) and basic amino acids (bottom), and the pathways for biosynthesis of histidine and aromatic amino acids (top right). It is interesting to note that the so-called essential amino acids that cannot be synthesized in human and other organisms generally appear in these extensions. Furthermore, the bottom extension of basic amino acids appears to be most divergent containing multiple pathways for lysine biosynthesis and multiple gene sets for arginine biosynthesis.

Valine/isoleucine biosynthesis, pyruvate => valine / 2-oxobutanoate => isoleucine (module M00019, complete in this genome):
Step 1: Pyruvate => (S)-2-Acetolactate. (S)-2-Acetolactate + CO2 <=> 2 Pyruvate (R00226, EC 2.2.1.6). Catalysed by acetolactate synthase I/II/III large subunit: MicB006_1321; acetolactate synthase I/III small subunit: MicB006_1322.
Step 2: (S)-2-Acetolactate <=> 3-Hydroxy-3-methyl-2-oxobutanoic acid (R05071, EC 1.1.1.86). Catalysed by ketol-acid reductoisomerase: MicB006_1323.
Step 3: 3-Hydroxy-3-methyl-2-oxobutanoic acid => (R)-2,3-Dihydroxy-3-methylbutanoate. (R)-2,3-Dihydroxy-3-methylbutanoate + NADP+ <=> 3-Hydroxy-3-methyl-2-oxobutanoic acid + NADPH + H+ (R04440, EC 1.1.1.86). Catalysed by ketol-acid reductoisomerase: MicB006_1323.
Alternative to steps 2-3: (S)-2-Acetolactate => (R)-2,3-Dihydroxy-3-methylbutanoate. (R)-2,3-Dihydroxy-3-methylbutanoate + NADP+ <=> (S)-2-Acetolactate + NADPH + H+ (R04439, EC 1.1.1.86). Catalysed by ketol-acid reductoisomerase: MicB006_1323.
Step 4: (R)-2,3-Dihydroxy-3-methylbutanoate => 3-Methyl-2-oxobutanoic acid. (R)-2,3-Dihydroxy-3-methylbutanoate <=> 3-Methyl-2-oxobutanoic acid + H2O (R04441, EC 4.2.1.9). Catalysed by dihydroxy-acid dehydratase: MicB006_1319.
Step 5: 3-Methyl-2-oxobutanoic acid <=> L-Valine. L-Valine + 2-Oxoglutarate <=> 3-Methyl-2-oxobutanoic acid + L-Glutamate (R01214, EC 2.6.1.42). Catalysed by branched-chain amino acid aminotransferase: MicB006_1329.
Step 6: New starting compound: 2-Oxobutanoate => (S)-2-Aceto-2-hydroxybutanoate. Pyruvate + 2-Oxobutanoate <=> (S)-2-Aceto-2-hydroxybutanoate + CO2 (R08648, EC 2.2.1.6). Catalysed by acetolactate synthase I/II/III large subunit: MicB006_1321; acetolactate synthase I/III small subunit: MicB006_1322.
Step 7: (S)-2-Aceto-2-hydroxybutanoate <=> (R)-3-Hydroxy-3-methyl-2-oxopentanoate (R05069, EC 1.1.1.86). Catalysed by ketol-acid reductoisomerase: MicB006_1323.
Step 8: (R)-3-Hydroxy-3-methyl-2-oxopentanoate => (R)-2,3-Dihydroxy-3-methylpentanoate. (R)-2,3-Dihydroxy-3-methylpentanoate + NADP+ <=> (R)-3-Hydroxy-3-methyl-2-oxopentanoate + NADPH + H+ (R05068, EC 1.1.1.86). Catalysed by ketol-acid reductoisomerase: MicB006_1323.
Step 9: (R)-2,3-Dihydroxy-3-methylpentanoate => (S)-3-Methyl-2-oxopentanoic acid. (R)-2,3-Dihydroxy-3-methylpentanoate <=> (S)-3-Methyl-2-oxopentanoic acid + H2O (R05070, EC 4.2.1.9). Catalysed by dihydroxy-acid dehydratase: MicB006_1319.
Step 10: (S)-3-Methyl-2-oxopentanoic acid <=> L-Isoleucine. L-Isoleucine + 2-Oxoglutarate <=> (S)-3-Methyl-2-oxopentanoic acid + L-Glutamate (R02199, EC 2.6.1.42). Catalysed by branched-chain amino acid aminotransferase: MicB006_1329.

Lysine biosynthesis, succinyl-DAP pathway, aspartate => lysine (module M00016, complete in this genome):
Step 1: L-Aspartate => 4-Phospho-L-aspartate. ATP + L-Aspartate <=> ADP + 4-Phospho-L-aspartate (R00480, EC 2.7.2.4). Catalysed by aspartate kinase: MicB006_1986, MicB006_2905.
Step 2: 4-Phospho-L-aspartate => L-Aspartate 4-semialdehyde. L-Aspartate 4-semialdehyde + Orthophosphate + NADP+ <=> 4-Phospho-L-aspartate + NADPH + H+ (R02291, EC 1.2.1.11). Catalysed by aspartate-semialdehyde dehydrogenase: MicB006_1985, MicB006_4032.
Step 3: L-Aspartate 4-semialdehyde => (2S,4S)-4-Hydroxy-2,3,4,5-tetrahydrodipicolinate. L-Aspartate 4-semialdehyde + Pyruvate <=> (2S,4S)-4-Hydroxy-2,3,4,5-tetrahydrodipicolinate + H2O (R10147, EC 4.3.3.7). Catalysed by 4-hydroxy-tetrahydrodipicolinate synthase: MicB006_1522, MicB006_5783.
Step 4: (2S,4S)-4-Hydroxy-2,3,4,5-tetrahydrodipicolinate => 2,3,4,5-Tetrahydrodipicolinate. 2,3,4,5-Tetrahydrodipicolinate + NAD+ + H2O <=> (2S,4S)-4-Hydroxy-2,3,4,5-tetrahydrodipicolinate + NADH + H+ (R04198, EC 1.17.1.8). Catalysed by 4-hydroxy-tetrahydrodipicolinate reductase: MicB006_1514. Alternatively: 2,3,4,5-Tetrahydrodipicolinate + NADP+ + H2O <=> (2S,4S)-4-Hydroxy-2,3,4,5-tetrahydrodipicolinate + NADPH + H+ (R04199, EC 1.17.1.8). Catalysed by 4-hydroxy-tetrahydrodipicolinate reductase: MicB006_1514.
Step 5: 2,3,4,5-Tetrahydrodipicolinate => N-Succinyl-2-L-amino-6-oxoheptanedioate. Succinyl-CoA + 2,3,4,5-Tetrahydrodipicolinate + H2O <=> CoA + N-Succinyl-2-L-amino-6-oxoheptanedioate (R04365, EC 2.3.1.117). Catalysed by 2,3,4,5-tetrahydropyridine-2,6-dicarboxylate N-succinyltransferase: MicB006_4328.
Step 6: N-Succinyl-2-L-amino-6-oxoheptanedioate => N-Succinyl-LL-2,6-diaminoheptanedioate. N-Succinyl-LL-2,6-diaminoheptanedioate + 2-Oxoglutarate <=> N-Succinyl-2-L-amino-6-oxoheptanedioate + L-Glutamate (R04475, EC 2.6.1.17). Catalysed by acetylornithine/N-succinyldiaminopimelate aminotransferase: MicB006_5453; N-succinyldiaminopimelate aminotransferase: MicB006_4464.
Step 7: N-Succinyl-LL-2,6-diaminoheptanedioate => LL-2,6-Diaminoheptanedioate. N-Succinyl-LL-2,6-diaminoheptanedioate + H2O <=> Succinate + LL-2,6-Diaminoheptanedioate (R02734, EC 3.5.1.18). Catalysed by succinyl-diaminopimelate desuccinylase: MicB006_4106, MicB006_4327.
Step 8: LL-2,6-Diaminoheptanedioate <=> meso-2,6-Diaminoheptanedioate (R02735, EC 5.1.1.7). Catalysed by diaminopimelate epimerase: MicB006_1579.
Step 9: meso-2,6-Diaminoheptanedioate => L-Lysine. meso-2,6-Diaminoheptanedioate <=> L-Lysine + CO2 (R00451, EC 4.1.1.20). Catalysed by diaminopimelate decarboxylase: MicB006_2055, MicB006_2734, MicB006_4178.

Histidine biosynthesis, PRPP => histidine (module M00026, complete in this genome):
Step 1: 5-Phospho-alpha-D-ribose 1-diphosphate => 1-(5-Phospho-D-ribosyl)-ATP. 1-(5-Phospho-D-ribosyl)-ATP + Diphosphate <=> ATP + 5-Phospho-alpha-D-ribose 1-diphosphate (R01071, EC 2.4.2.17). Catalysed by ATP phosphoribosyltransferase: MicB006_5427.
Step 2: 1-(5-Phospho-D-ribosyl)-ATP => Phosphoribosyl-AMP. 1-(5-Phospho-D-ribosyl)-ATP + H2O <=> Phosphoribosyl-AMP + Diphosphate (R04035, EC 3.6.1.31). Catalysed by phosphoribosyl-ATP pyrophosphohydrolase: MicB006_5426.
Step 3: Phosphoribosyl-AMP => 5-(5-Phospho-D-ribosylaminoformimino)-1-(5-phosphoribosyl)-imidazole-4-carboxamide. Phosphoribosyl-AMP + H2O <=> 5-(5-Phospho-D-ribosylaminoformimino)-1-(5-phosphoribosyl)-imidazole-4-carboxamide (R04037, EC 3.5.4.19). Catalysed by phosphoribosyl-AMP cyclohydrolase: MicB006_3425.
Step 4: 5-(5-Phospho-D-ribosylaminoformimino)-1-(5-phosphoribosyl)-imidazole-4-carboxamide <=> N-(5'-Phospho-D-1'-ribulosylformimino)-5-amino-1-(5''-phospho-D-ribosyl)-4-imidazolecarboxamide (R04640, EC 5.3.1.16). Catalysed by phosphoribosyl isomerase A: MicB006_3446.
Step 5: N-(5'-Phospho-D-1'-ribulosylformimino)-5-amino-1-(5''-phospho-D-ribosyl)-4-imidazolecarboxamide => D-erythro-1-(Imidazol-4-yl)glycerol 3-phosphate. N-(5'-Phospho-D-1'-ribulosylformimino)-5-amino-1-(5''-phospho-D-ribosyl)-4-imidazolecarboxamide + L-Glutamine <=> D-erythro-1-(Imidazol-4-yl)glycerol 3-phosphate + 1-(5'-Phosphoribosyl)-5-amino-4-imidazolecarboxamide + L-Glutamate (R04558, EC 4.3.2.10). Catalysed by imidazole glycerol-phosphate synthase subunit HisF: MicB006_3441; imidazole glycerol-phosphate synthase subunit HisH: MicB006_3448.
Step 6: D-erythro-1-(Imidazol-4-yl)glycerol 3-phosphate => 3-(Imidazol-4-yl)-2-oxopropyl phosphate. D-erythro-1-(Imidazol-4-yl)glycerol 3-phosphate <=> 3-(Imidazol-4-yl)-2-oxopropyl phosphate + H2O (R03457, EC 4.2.1.19). Catalysed by imidazoleglycerol-phosphate dehydratase: MicB006_3450.
Step 7: 3-(Imidazol-4-yl)-2-oxopropyl phosphate => L-Histidinol phosphate. L-Histidinol phosphate + 2-Oxoglutarate <=> 3-(Imidazol-4-yl)-2-oxopropyl phosphate + L-Glutamate (R03243, EC 2.6.1.9). Catalysed by histidinol-phosphate aminotransferase: MicB006_1868, MicB006_2810, MicB006_3451, MicB006_3995.
Step 8: L-Histidinol phosphate => L-Histidinol. L-Histidinol phosphate + H2O <=> L-Histidinol + Orthophosphate (R03013, EC 3.1.3.15). Catalysed by histidinol-phosphatase: MicB006_4275.
Step 9: L-Histidinol => L-Histidinal. L-Histidinol + NAD+ <=> L-Histidinal + NADH + H+ (R03012, EC 1.1.1.23). Catalysed by histidinol dehydrogenase: MicB006_3452.
Step 10: L-Histidinal => L-Histidine. L-Histidinal + H2O + NAD+ <=> L-Histidine + NADH + H+ (R01163, EC 1.1.1.23). Catalysed by histidinol dehydrogenase: MicB006_3452.

Glycolysis, core module involving three-carbon compounds (module M00002, complete in this genome):
Step 1: Glycerone phosphate <=> D-Glyceraldehyde 3-phosphate. D-Glyceraldehyde 3-phosphate <=> Glycerone phosphate (R01015, EC 5.3.1.1). Catalysed by triosephosphate isomerase (TIM): MicB006_3326.
Step 2: D-Glyceraldehyde 3-phosphate <=> 3-Phospho-D-glyceroyl phosphate. D-Glyceraldehyde 3-phosphate + Orthophosphate + NAD+ <=> 3-Phospho-D-glyceroyl phosphate + NADH + H+ (R01061, EC 1.2.1.12). Catalysed by glyceraldehyde 3-phosphate dehydrogenase (phosphorylating): MicB006_3328.
Step 3: 3-Phospho-D-glyceroyl phosphate <=> 3-Phospho-D-glycerate. ATP + 3-Phospho-D-glycerate <=> ADP + 3-Phospho-D-glyceroyl phosphate (R01512, EC 2.7.2.3). Catalysed by phosphoglycerate kinase: MicB006_3327.
Step 4: 3-Phospho-D-glycerate <=> 2-Phospho-D-glycerate. 2-Phospho-D-glycerate <=> 3-Phospho-D-glycerate (R01518, EC 5.4.2.11). Catalysed by 2,3-bisphosphoglycerate-dependent phosphoglycerate mutase: MicB006_1725.
Step 5: 2-Phospho-D-glycerate <=> Phosphoenolpyruvate. 2-Phospho-D-glycerate <=> Phosphoenolpyruvate + H2O (R00658, EC 4.2.1.11). Catalysed by enolase 1/2/3: MicB006_0929.
Step 6: Phosphoenolpyruvate => Pyruvate. ATP + Pyruvate <=> ADP + Phosphoenolpyruvate (R00200, EC 2.7.1.40). Catalysed by pyruvate kinase: MicB006_3396.

Threonine biosynthesis, aspartate => homoserine => threonine (module M00018, complete in this genome):
Step 1: L-Aspartate => 4-Phospho-L-aspartate. Reaction R00480 (MicB006_1986, MicB006_2905), as in step 1 of module M00016.
Step 2: 4-Phospho-L-aspartate => L-Aspartate 4-semialdehyde. Reaction R02291 (MicB006_1985, MicB006_4032), as in step 2 of module M00016.
Step 3: L-Aspartate 4-semialdehyde => L-Homoserine. L-Homoserine + NAD+ <=> L-Aspartate 4-semialdehyde + NADH + H+ (R01773, EC 1.1.1.3). Catalysed by homoserine dehydrogenase: MicB006_4177. Alternatively: L-Homoserine + NADP+ <=> L-Aspartate 4-semialdehyde + NADPH + H+ (R01775, EC 1.1.1.3). Catalysed by homoserine dehydrogenase: MicB006_4177.
Step 4: L-Homoserine => O-Phospho-L-homoserine. ATP + L-Homoserine <=> ADP + O-Phospho-L-homoserine (R01771, EC 2.7.1.39). Catalysed by homoserine kinase: MicB006_4172.
Step 5: O-Phospho-L-homoserine => L-Threonine. O-Phospho-L-homoserine + H2O <=> L-Threonine + Orthophosphate (R01466, EC 4.2.3.1). Catalysed by threonine synthase: MicB006_1174, MicB006_1803, MicB006_4176.

Ornithine biosynthesis, glutamate => ornithine (module M00028, complete in this genome):
Step 1: L-Glutamate => N-Acetyl-L-glutamate. Acetyl-CoA + L-Glutamate <=> CoA + N-Acetyl-L-glutamate (R00259, EC 2.3.1.1). Catalysed by amino-acid N-acetyltransferase: MicB006_0932; glutamate N-acetyltransferase / amino-acid N-acetyltransferase: MicB006_5451; N-acetylglutamate synthase: MicB006_4338.
Step 2: N-Acetyl-L-glutamate => N-Acetyl-L-glutamate 5-phosphate. ATP + N-Acetyl-L-glutamate <=> ADP + N-Acetyl-L-glutamate 5-phosphate (R02649, EC 2.7.2.8). Catalysed by acetylglutamate kinase: MicB006_5452.
Step 3: N-Acetyl-L-glutamate 5-phosphate => N-Acetyl-L-glutamate 5-semialdehyde. N-Acetyl-L-glutamate 5-semialdehyde + Orthophosphate + NADP+ <=> N-Acetyl-L-glutamate 5-phosphate + NADPH + H+ (R03443, EC 1.2.1.38). Catalysed by N-acetyl-gamma-glutamyl-phosphate reductase: MicB006_5450.
Step 4: N-Acetyl-L-glutamate 5-semialdehyde => N-Acetylornithine. N-Acetylornithine + 2-Oxoglutarate <=> N-Acetyl-L-glutamate 5-semialdehyde + L-Glutamate (R02283, EC 2.6.1.11). Catalysed by acetylornithine/N-succinyldiaminopimelate aminotransferase: MicB006_5453.
Step 5: N-Acetylornithine => L-Ornithine. N-Acetylornithine + L-Glutamate <=> L-Ornithine + N-Acetyl-L-glutamate (R02282, EC 2.3.1.35). Catalysed by glutamate N-acetyltransferase / amino-acid N-acetyltransferase: MicB006_5451.

Pentose phosphate pathway, non-oxidative phase, fructose-6P => ribose-5P (module M00007, complete in this genome):
Step 1: D-Fructose 6-phosphate + D-Glyceraldehyde 3-phosphate <=> D-Erythrose 4-phosphate + D-Xylulose 5-phosphate (R01067, EC 2.2.1.1). Catalysed by transketolase: MicB006_2355, MicB006_3318, MicB006_6169, MicB006_6170.
Step 2: D-Erythrose 4-phosphate + D-Fructose 6-phosphate <=> Sedoheptulose 7-phosphate + D-Glyceraldehyde 3-phosphate. Sedoheptulose 7-phosphate + D-Glyceraldehyde 3-phosphate <=> D-Erythrose 4-phosphate + D-Fructose 6-phosphate (R08575, EC 2.2.1.2). Catalysed by transaldolase: MicB006_3319.
Step 3: Sedoheptulose 7-phosphate + D-Glyceraldehyde 3-phosphate <=> D-Ribose 5-phosphate + D-Xylulose 5-phosphate (R01641, EC 2.2.1.1). Catalysed by transketolase: MicB006_2355, MicB006_3318, MicB006_6169, MicB006_6170.
Step 4: D-Xylulose 5-phosphate <=> D-Ribulose 5-phosphate. D-Ribulose 5-phosphate <=> D-Xylulose 5-phosphate (R01529, EC 5.1.3.1). Catalysed by ribulose-phosphate 3-epimerase: MicB006_5419.
Step 5: D-Ribulose 5-phosphate <=> D-Ribose 5-phosphate. D-Ribose 5-phosphate <=> D-Ribulose 5-phosphate (R01056, EC 5.3.1.6). Catalysed by ribose 5-phosphate isomerase B: MicB006_3958.

Citrate cycle, first carbon oxidation, oxaloacetate => 2-oxoglutarate (module M00010, complete in this genome):
Step 1: Oxaloacetate + Acetyl-CoA => Citrate. Citrate + CoA <=> Acetyl-CoA + H2O + Oxaloacetate (R00351, EC 2.3.3.1). Catalysed by citrate synthase: MicB006_0530, MicB006_5950.
Step 2: Citrate => Isocitrate. Citrate <=> cis-Aconitate + H2O (R01325, EC 4.2.1.3). Catalysed by aconitate hydratase: MicB006_3265. Then: Isocitrate <=> cis-Aconitate + H2O (R01900, EC 4.2.1.3). Catalysed by aconitate hydratase: MicB006_3265. Alternatively: Citrate <=> Isocitrate (R01324, EC 4.2.1.3). Catalysed by aconitate hydratase: MicB006_3265.
Step 3: Isocitrate => 2-Oxoglutarate. Isocitrate + NADP+ <=> Oxalosuccinate + NADPH + H+ (R01899, EC 1.1.1.42). Catalysed by isocitrate dehydrogenase: MicB006_4389. Then: Oxalosuccinate <=> 2-Oxoglutarate + CO2 (R00268, EC 1.1.1.42). Catalysed by isocitrate dehydrogenase: MicB006_4389. Alternatively: Isocitrate + NADP+ <=> 2-Oxoglutarate + CO2 + NADPH + H+ (R00267, EC 1.1.1.42). Catalysed by isocitrate dehydrogenase: MicB006_4389.

Proline biosynthesis, glutamate => proline (module M00015, complete in this genome):
Step 1: L-Glutamate => L-Glutamyl 5-phosphate. ATP + L-Glutamate <=> ADP + L-Glutamyl 5-phosphate (R00239, EC 2.7.2.11). Catalysed by glutamate 5-kinase: MicB006_4589.
Step 2: L-Glutamyl 5-phosphate => L-Glutamate 5-semialdehyde. L-Glutamate 5-semialdehyde + Orthophosphate + NADP+ <=> L-Glutamyl 5-phosphate + NADPH + H+ (R03313, EC 1.2.1.41). Catalysed by glutamate-5-semialdehyde dehydrogenase: MicB006_4590.
Step 3: L-Glutamate 5-semialdehyde => (S)-1-Pyrroline-5-carboxylate. L-Glutamate 5-semialdehyde <=> (S)-1-Pyrroline-5-carboxylate + H2O (R03314). Non-enzymatic.
Step 4: (S)-1-Pyrroline-5-carboxylate => L-Proline. L-Proline + NADP+ <=> (S)-1-Pyrroline-5-carboxylate + NADPH + H+ (R01251, EC 1.5.1.2). Catalysed by pyrroline-5-carboxylate reductase: MicB006_3531.

Arginine biosynthesis, ornithine => arginine (module M00844, complete in this genome):
Step 1: Carbamoyl phosphate + L-Ornithine => L-Citrulline. Carbamoyl phosphate + L-Ornithine <=> Orthophosphate + L-Citrulline (R01398, EC 2.1.3.3). Catalysed by ornithine carbamoyltransferase: MicB006_5454.
Step 2: L-Citrulline + L-Aspartate => N-(L-Arginino)succinate. ATP + L-Citrulline + L-Aspartate <=> AMP + Diphosphate + N-(L-Arginino)succinate (R01954, EC 6.3.4.5). Catalysed by argininosuccinate synthase: MicB006_3216, MicB006_5456.
Step 3: N-(L-Arginino)succinate => L-Arginine + Fumarate. N-(L-Arginino)succinate <=> Fumarate + L-Arginine (R01086, EC 4.3.2.1). Catalysed by argininosuccinate lyase: MicB006_2863, MicB006_5457.

Cysteine biosynthesis, homocysteine + serine => cysteine (module M00338, complete in this genome):
Step 1: L-Serine + L-Homocysteine => L-Cystathionine. L-Serine + L-Homocysteine <=> L-Cystathionine + H2O (R01290, EC 4.2.1.22). Catalysed by cystathionine beta-synthase: MicB006_0964.
Step 2: L-Cystathionine => L-Cysteine. L-Cystathionine + H2O <=> L-Cysteine + Ammonia + 2-Oxobutanoate (R01001, EC 4.4.1.1). Catalysed by cystathionine gamma-lyase: MicB006_1361.

Methionine biosynthesis, aspartate => homoserine => methionine (module M00017, partly present):
Step 1: L-Aspartate => 4-Phospho-L-aspartate. Reaction R00480 (MicB006_1986, MicB006_2905), as in step 1 of module M00016.
Step 2: 4-Phospho-L-aspartate => L-Aspartate 4-semialdehyde. Reaction R02291 (MicB006_1985, MicB006_4032), as in step 2 of module M00016.
Step 3: L-Aspartate 4-semialdehyde => L-Homoserine. Reaction R01773 (MicB006_4177), as in step 3 of module M00018. Alternatively: Reaction R01775 (MicB006_4177), as in step 3 of module M00018.
Step 4: L-Homoserine => O-Succinyl-L-homoserine. Reaction R01777. No gene is listed for this step.
Step 5: O-Succinyl-L-homoserine => L-Cystathionine. O-Succinyl-L-homoserine + L-Cysteine <=> L-Cystathionine + Succinate (R03260, EC 2.5.1.48). Catalysed by cystathionine gamma-synthase: MicB006_0974.
Step 6: From the product of step 3: L-Homoserine => O-Phospho-L-homoserine. Reaction R01771 (MicB006_4172), as in step 4 of module M00018.
Step 7: O-Phospho-L-homoserine => L-Cystathionine. Reaction R13363. No gene is listed for this step.
Step 8: L-Cystathionine => L-Homocysteine. L-Cystathionine + H2O <=> L-Homocysteine + Ammonia + Pyruvate (R01286, EC 4.4.1.13). Catalysed by cysteine-S-conjugate beta-lyase: MicB006_2145.
Step 9: L-Homocysteine => L-Methionine. 5-Methyltetrahydrofolate + L-Homocysteine <=> Tetrahydrofolate + L-Methionine (R00946, EC 2.1.1.13). Catalysed by 5-methyltetrahydrofolate--homocysteine methyltransferase: MicB006_6035. Alternatively: 5-Methyltetrahydropteroyltri-L-glutamate + L-Homocysteine <=> Tetrahydropteroyltri-L-glutamate + L-Methionine (R04405, EC 2.1.1.14). Catalysed by 5-methyltetrahydropteroyltriglutamate--homocysteine methyltransferase: MicB006_3008.

Shikimate pathway, phosphoenolpyruvate + erythrose-4P => chorismate (module M00022, partly present):
Step 1: Phosphoenolpyruvate + D-Erythrose 4-phosphate => 2-Dehydro-3-deoxy-D-arabino-heptonate 7-phosphate. Phosphoenolpyruvate + D-Erythrose 4-phosphate + H2O <=> 2-Dehydro-3-deoxy-D-arabino-heptonate 7-phosphate + Orthophosphate (R01826, EC 2.5.1.54). Catalysed by 3-deoxy-7-phosphoheptulonate synthase: MicB006_2892, MicB006_3510, MicB006_4037.
Step 2: 2-Dehydro-3-deoxy-D-arabino-heptonate 7-phosphate => 3-Dehydroquinate. 2-Dehydro-3-deoxy-D-arabino-heptonate 7-phosphate <=> 3-Dehydroquinate + Orthophosphate (R03083, EC 4.2.3.4). Catalysed by 3-dehydroquinate synthase: MicB006_5392.
Step 3: 3-Dehydroquinate => 3-Dehydroshikimate. 3-Dehydroquinate <=> 3-Dehydroshikimate + H2O (R03084, EC 4.2.1.10). Catalysed by 3-dehydroquinate dehydratase II: MicB006_5393.
Step 4: 3-Dehydroshikimate => Shikimate. Reaction R02413. No gene is listed for this step.
Step 5: Shikimate => Shikimate 3-phosphate. ATP + Shikimate <=> ADP + Shikimate 3-phosphate (R02412, EC 2.7.1.71). Catalysed by shikimate kinase: MicB006_5389.
Step 6: Shikimate 3-phosphate => 5-O-(1-Carboxyvinyl)-3-phosphoshikimate. Phosphoenolpyruvate + Shikimate 3-phosphate <=> Orthophosphate + 5-O-(1-Carboxyvinyl)-3-phosphoshikimate (R03460, EC 2.5.1.19). Catalysed by 3-phosphoshikimate 1-carboxyvinyltransferase: MicB006_4272.
Step 7: 5-O-(1-Carboxyvinyl)-3-phosphoshikimate => Chorismate. 5-O-(1-Carboxyvinyl)-3-phosphoshikimate <=> Chorismate + Orthophosphate (R01714, EC 4.2.3.5). Catalysed by chorismate synthase: MicB006_5388.

Tryptophan biosynthesis, chorismate => tryptophan (module M00023, partly present):
Step 1: Chorismate => Anthranilate. Chorismate + Ammonia <=> Anthranilate + Pyruvate + H2O (R00985, EC 4.1.3.27). Catalysed by anthranilate synthase component I: MicB006_3424. Alternatively: Chorismate + L-Glutamine <=> Anthranilate + Pyruvate + L-Glutamate (R00986, EC 4.1.3.27). Catalysed by anthranilate synthase component I: MicB006_3424.
Step 2: Anthranilate => N-(5-Phospho-D-ribosyl)anthranilate. N-(5-Phospho-D-ribosyl)anthranilate + Diphosphate <=> Anthranilate + 5-Phospho-alpha-D-ribose 1-diphosphate (R01073, EC 2.4.2.18). Catalysed by anthranilate phosphoribosyltransferase: MicB006_3569.
Step 3: N-(5-Phospho-D-ribosyl)anthranilate <=> 1-(2-Carboxyphenylamino)-1-deoxy-D-ribulose 5-phosphate (R03509, EC 5.3.1.24). Catalysed by phosphoribosyl isomerase A: MicB006_3446.
Step 4: 1-(2-Carboxyphenylamino)-1-deoxy-D-ribulose 5-phosphate => Indoleglycerol phosphate. 1-(2-Carboxyphenylamino)-1-deoxy-D-ribulose 5-phosphate <=> Indoleglycerol phosphate + CO2 + H2O (R03508, EC 4.1.1.48). Catalysed by indole-3-glycerol phosphate synthase: MicB006_3421.
Step 5: Indoleglycerol phosphate => L-Tryptophan. L-Serine + Indoleglycerol phosphate <=> L-Tryptophan + D-Glyceraldehyde 3-phosphate + H2O (R02722, EC 4.2.1.20). Catalysed by tryptophan synthase alpha chain: MicB006_3419; tryptophan synthase beta chain: MicB006_3420.

Phenylalanine biosynthesis, chorismate => phenylpyruvate => phenylalanine (module M00024, partly present):
Step 1: Chorismate <=> Prephenate (R01715, EC 5.4.99.5). Catalysed by chorismate mutase: MicB006_4412.
Step 2: Prephenate => Phenylpyruvate. Prephenate <=> Phenylpyruvate + H2O + CO2 (R01373, EC 4.2.1.51). Catalysed by prephenate dehydratase: MicB006_6234.
Step 3: Phenylpyruvate => L-Phenylalanine. L-Phenylalanine + 2-Oxoglutarate <=> Phenylpyruvate + L-Glutamate (R00694, EC 2.6.1.9). Catalysed by histidinol-phosphate aminotransferase: MicB006_1868, MicB006_2810, MicB006_3451, MicB006_3995.

Tyrosine biosynthesis, chorismate => HPP => tyrosine (module M00025, partly present):
Step 1: Chorismate => Prephenate. Reaction R01715 (MicB006_4412), as in step 1 of module M00024.
Step 2: Prephenate => 3-(4-Hydroxyphenyl)pyruvate. Prephenate + NAD+ <=> 3-(4-Hydroxyphenyl)pyruvate + CO2 + NADH + H+ (R01728, EC 1.3.1.12). Catalysed by prephenate dehydrogenase: MicB006_4335.
Step 3: 3-(4-Hydroxyphenyl)pyruvate => L-Tyrosine. L-Tyrosine + 2-Oxoglutarate <=> 3-(4-Hydroxyphenyl)pyruvate + L-Glutamate (R00734, EC 2.6.1.9). Catalysed by histidinol-phosphate aminotransferase: MicB006_1868, MicB006_2810, MicB006_3451, MicB006_3995.

Isoleucine biosynthesis, pyruvate => 2-oxobutanoate (module M00535, partly present):
Step 1: Pyruvate => (R)-2-Methylmalate. Reaction R07399. No gene is listed for this step.
Step 2: (R)-2-Methylmalate => 2-Methylmaleate. (R)-2-Methylmalate <=> 2-Methylmaleate + H2O (R03896, EC 4.2.1.35). Catalysed by 3-isopropylmalate/(R)-2-methylmalate dehydratase large subunit: MicB006_1352; 3-isopropylmalate/(R)-2-methylmalate dehydratase small subunit: MicB006_1353.
Step 3: 2-Methylmaleate => D-erythro-3-Methylmalate. 2-Methylmaleate + H2O <=> D-erythro-3-Methylmalate (R03898, EC 4.2.1.35). Catalysed by 3-isopropylmalate/(R)-2-methylmalate dehydratase large subunit: MicB006_1352; 3-isopropylmalate/(R)-2-methylmalate dehydratase small subunit: MicB006_1353.
Step 4: D-erythro-3-Methylmalate => 2-Oxobutanoate. 2-Oxobutanoate + CO2 + NADH + H+ <=> D-erythro-3-Methylmalate + NAD+ (R00994, EC 1.1.1.85). Catalysed by 3-isopropylmalate dehydrogenase: MicB006_1328, MicB006_4108.

Serine biosynthesis, glycerate-3P => serine (module M00020, partly present):
Step 1: 3-Phospho-D-glycerate <=> 3-Phosphonooxypyruvate. 3-Phospho-D-glycerate + NAD+ <=> 3-Phosphonooxypyruvate + NADH + H+ (R01513, EC 1.1.1.95). Catalysed by D-3-phosphoglycerate dehydrogenase / 2-oxoglutarate reductase: MicB006_1325.
Step 2: 3-Phosphonooxypyruvate <=> O-Phospho-L-serine. O-Phospho-L-serine + 2-Oxoglutarate <=> 3-Phosphonooxypyruvate + L-Glutamate (R04173, EC 2.6.1.52). Catalysed by phosphoserine aminotransferase: MicB006_0528.
Step 3: O-Phospho-L-serine => L-Serine. Reaction R00582. No gene is listed for this step.

Formaldehyde assimilation, ribulose monophosphate pathway (module M00345, partly present):
Step 1: D-Ribulose 5-phosphate + Formaldehyde <=> D-arabino-Hex-3-ulose 6-phosphate. Reaction R05338. No gene is listed for this step.
Step 2: D-arabino-Hex-3-ulose 6-phosphate <=> D-Fructose 6-phosphate. Reaction R05339. No gene is listed for this step.
Step 3: D-Fructose 6-phosphate <=> D-Fructose 1,6-bisphosphate. ATP + D-Fructose 6-phosphate <=> ADP + D-Fructose 1,6-bisphosphate (R00756, EC 2.7.1.11). Catalysed by ATP-dependent phosphofructokinase / diphosphate-dependent phosphofructokinase: MicB006_3532.
Step 4: D-Fructose 1,6-bisphosphate <=> D-Glyceraldehyde 3-phosphate. D-Fructose 1,6-bisphosphate <=> Glycerone phosphate + D-Glyceraldehyde 3-phosphate (R01068, EC 4.1.2.13). Catalysed by fructose-bisphosphate aldolase, class II: MicB006_0179.

Further reactions:
L-Threonine => 2-Oxobutanoate. L-Threonine <=> 2-Oxobutanoate + Ammonia (R00996, EC 4.3.1.19). Catalysed by threonine dehydratase: MicB006_0334, MicB006_0977, MicB006_3649.
L-Methionine => S-Adenosyl-L-methionine. Orthophosphate + Diphosphate + S-Adenosyl-L-methionine <=> ATP + L-Methionine + H2O (R00177, EC 2.5.1.6). Catalysed by S-adenosylmethionine synthetase: MicB006_5409.
L-Arginine => L-Ornithine + Urea. L-Arginine + H2O <=> L-Ornithine + Urea (R00551, EC 3.5.3.1). Catalysed by arginase: MicB006_2114, MicB006_4090.
L-Arogenate => L-Phenylalanine. L-Arogenate <=> L-Phenylalanine + H2O + CO2 (R00691, EC 4.2.1.51). Catalysed by prephenate dehydratase: MicB006_6234.
O-Acetyl-L-serine + Hydrogen sulfide => L-Cysteine. O-Acetyl-L-serine + Hydrogen sulfide <=> L-Cysteine + Acetate (R00897, EC 2.5.1.47). Catalysed by cysteine synthase: MicB006_0361.
D-Ribose 5-phosphate => 5-Phospho-alpha-D-ribose 1-diphosphate. ATP + D-Ribose 5-phosphate <=> AMP + 5-Phospho-alpha-D-ribose 1-diphosphate (R01049, EC 2.7.6.1). Catalysed by ribose-phosphate pyrophosphokinase: MicB006_0788, MicB006_4284.
3-Methyl-2-oxobutanoic acid => alpha-Isopropylmalate. alpha-Isopropylmalate + CoA <=> Acetyl-CoA + 3-Methyl-2-oxobutanoic acid + H2O (R01213, EC 2.3.3.13). Catalysed by 2-isopropylmalate synthase: MicB006_1334, MicB006_1988.
alpha-Isopropylmalate => (2R,3S)-3-Isopropylmalate. (2R,3S)-3-Isopropylmalate <=> alpha-Isopropylmalate (R10170, EC 4.2.1.33). Catalysed by 3-isopropylmalate/(R)-2-methylmalate dehydratase large subunit: MicB006_1352; 3-isopropylmalate/(R)-2-methylmalate dehydratase small subunit: MicB006_1353.
(2R,3S)-3-Isopropylmalate => 4-Methyl-2-oxopentanoate. (2R,3S)-3-Isopropylmalate + NAD+ <=> 4-Methyl-2-oxopentanoate + CO2 + NADH + H+ (R10052, EC 1.1.1.85). Catalysed by 3-isopropylmalate dehydrogenase: MicB006_1328, MicB006_4108.
L-Aspartate => L-Asparagine. ATP + L-Aspartate + L-Glutamine + H2O <=> AMP + Diphosphate + L-Asparagine + L-Glutamate (R00578, EC 6.3.5.4). Catalysed by asparagine synthase (glutamine-hydrolysing): MicB006_0969, MicB006_2479, MicB006_3250, MicB006_5798.
L-Glutamate => L-Glutamine. ATP + L-Glutamate + Ammonia <=> ADP + Orthophosphate + L-Glutamine (R00253, EC 6.3.1.2). Catalysed by glutamine synthetase: MicB006_1476, MicB006_3624, MicB006_3638, MicB006_5797.
L-Glutamine => L-Glutamate. 2 L-Glutamate + NADP+ <=> L-Glutamine + 2-Oxoglutarate + NADPH + H+ (R00114, EC 1.4.1.13). Catalysed by glutamate synthase (NADPH) large chain: MicB006_3414; glutamate synthase (NADPH) small chain: MicB006_3413.
L-Threonine <=> Glycine. L-Threonine <=> Glycine + Acetaldehyde (R00751, EC 4.1.2.48). Catalysed by threonine aldolase: MicB006_3509.
Glycine <=> L-Serine. 5,10-Methylenetetrahydrofolate + Glycine + H2O <=> Tetrahydrofolate + L-Serine (R00945, EC 2.1.2.1). Catalysed by glycine hydroxymethyltransferase: MicB006_2519, MicB006_4159.
L-Serine => Pyruvate. L-Serine <=> Pyruvate + Ammonia (R00220, EC 4.3.1.17, 4.3.1.19). Catalysed by L-serine dehydratase: MicB006_0539; threonine dehydratase: MicB006_0334, MicB006_0977, MicB006_3649.
(S)-1-Pyrroline-5-carboxylate => L-Proline. L-Proline + NAD+ <=> (S)-1-Pyrroline-5-carboxylate + NADH + H+ (R01248, EC 1.5.1.2). Catalysed by pyrroline-5-carboxylate reductase: MicB006_3531.
O-Phospho-L-serine => L-Cysteine. O-Phospho-L-serine + Hydrogen sulfide <=> L-Cysteine + Orthophosphate (R07274, EC 2.5.1.47). Catalysed by cysteine synthase: MicB006_0361.
L-Histidinol => L-Histidine. L-Histidinol + 2 NAD+ + H2O <=> L-Histidine + 2 NADH + 2 H+ (R01158, EC 1.1.1.23). Catalysed by histidinol dehydrogenase: MicB006_3452.
L-Leucine <=> 4-Methyl-2-oxopentanoate. L-Leucine + 2-Oxoglutarate <=> 4-Methyl-2-oxopentanoate + L-Glutamate (R01090, EC 2.6.1.42). Catalysed by branched-chain amino acid aminotransferase: MicB006_1329.

Modules complete in this genome:
Valine/isoleucine biosynthesis, pyruvate => valine / 2-oxobutanoate => isoleucine (M00019)
Histidine biosynthesis, PRPP => histidine (M00026)
Ornithine biosynthesis, glutamate => ornithine (M00028)
Cysteine biosynthesis, homocysteine + serine => cysteine (M00338)
Citrate cycle, first carbon oxidation, oxaloacetate => 2-oxoglutarate (M00010)
Glycolysis, core module involving three-carbon compounds (M00002)
PRPP biosynthesis, ribose-5P => PRPP (M00005)
Pentose phosphate pathway, non-oxidative phase, fructose-6P => ribose-5P (M00007)
Proline biosynthesis, glutamate => proline (M00015)
Lysine biosynthesis, succinyl-DAP pathway, aspartate => lysine (M00016)
Threonine biosynthesis, aspartate => homoserine => threonine (M00018)
Isoleucine biosynthesis, threonine => 2-oxobutanoate => isoleucine (M00570)
Leucine biosynthesis, 2-oxoisovalerate => 2-oxoisocaproate (M00432)
Arginine biosynthesis, ornithine => arginine (M00844)
